A KEGG organism pathway
Organism: Streptomyces pactum (Prokaryotes > Bacteria > Actinomycetota > Streptomyces) (part 1 of 9)
Derived from the reference map by orthology, which does not show that the pathway is active here.

[Reaction sequence 1 (genes listed for only part of it)]
1. Palmitoyl-CoA <=> trans-Hexadec-2-enoyl-CoA. Palmitoyl-CoA + FAD <=> trans-Hexadec-2-enoyl-CoA + FADH2 (R01279, EC 1.3.8.7, 1.3.8.8). Catalysed by acyl-CoA dehydrogenase: B1H29_01140, B1H29_08950, B1H29_29105; long-chain-acyl-CoA dehydrogenase: B1H29_23575.
2. trans-Hexadec-2-enoyl-CoA <=> (S)-3-Hydroxyhexadecanoyl-CoA. (S)-3-Hydroxyhexadecanoyl-CoA <=> trans-Hexadec-2-enoyl-CoA + H2O (R04738, EC 4.2.1.17). Catalysed by enoyl-CoA hydratase: B1H29_11330; 3-hydroxyacyl-CoA dehydrogenase / enoyl-CoA hydratase / 3-hydroxybutyryl-CoA epimerase: B1H29_05590.
3. (S)-3-Hydroxyhexadecanoyl-CoA <=> 3-Oxopalmitoyl-CoA. (S)-3-Hydroxyhexadecanoyl-CoA + NAD+ <=> 3-Oxopalmitoyl-CoA + NADH + H+ (R04737, EC 1.1.1.35). Catalysed by 3-hydroxyacyl-CoA dehydrogenase / enoyl-CoA hydratase / 3-hydroxybutyryl-CoA epimerase: B1H29_05590.
4. 3-Oxopalmitoyl-CoA <=> Tetradecanoyl-CoA + Acetyl-CoA. Tetradecanoyl-CoA + Acetyl-CoA <=> CoA + 3-Oxopalmitoyl-CoA (R03991, EC 2.3.1.16). Catalysed by acetyl-CoA acyltransferase: B1H29_08600, B1H29_30990.
5. Tetradecanoyl-CoA <=> trans-Tetradec-2-enoyl-CoA. Tetradecanoyl-CoA + FAD <=> trans-Tetradec-2-enoyl-CoA + FADH2 (R03990, EC 1.3.8.7, 1.3.8.8). Catalysed by acyl-CoA dehydrogenase: B1H29_01140, B1H29_08950, B1H29_29105; long-chain-acyl-CoA dehydrogenase: B1H29_23575.
6. trans-Tetradec-2-enoyl-CoA <=> (S)-3-Hydroxytetradecanoyl-CoA. (S)-3-Hydroxytetradecanoyl-CoA <=> trans-Tetradec-2-enoyl-CoA + H2O (R04740, EC 4.2.1.17). Catalysed by enoyl-CoA hydratase: B1H29_11330; 3-hydroxyacyl-CoA dehydrogenase / enoyl-CoA hydratase / 3-hydroxybutyryl-CoA epimerase: B1H29_05590.
7. (S)-3-Hydroxytetradecanoyl-CoA <=> 3-Oxotetradecanoyl-CoA. (S)-3-Hydroxytetradecanoyl-CoA + NAD+ <=> 3-Oxotetradecanoyl-CoA + NADH (R04739, EC 1.1.1.35). Catalysed by 3-hydroxyacyl-CoA dehydrogenase / enoyl-CoA hydratase / 3-hydroxybutyryl-CoA epimerase: B1H29_05590.
8. 3-Oxotetradecanoyl-CoA <=> Lauroyl-CoA + Acetyl-CoA. Lauroyl-CoA + Acetyl-CoA <=> CoA + 3-Oxotetradecanoyl-CoA (R03858, EC 2.3.1.16). Catalysed by acetyl-CoA acyltransferase: B1H29_08600, B1H29_30990.
9. Lauroyl-CoA <=> 2-trans-Dodecenoyl-CoA. Lauroyl-CoA + FAD <=> 2-trans-Dodecenoyl-CoA + FADH2 (R03857, EC 1.3.8.7, 1.3.8.8). Catalysed by acyl-CoA dehydrogenase: B1H29_01140, B1H29_08950, B1H29_29105; long-chain-acyl-CoA dehydrogenase: B1H29_23575.
10. 2-trans-Dodecenoyl-CoA <=> (S)-3-Hydroxydodecanoyl-CoA. (S)-3-Hydroxydodecanoyl-CoA <=> 2-trans-Dodecenoyl-CoA + H2O (R04170, EC 4.2.1.17). Catalysed by enoyl-CoA hydratase: B1H29_11330; 3-hydroxyacyl-CoA dehydrogenase / enoyl-CoA hydratase / 3-hydroxybutyryl-CoA epimerase: B1H29_05590.
11. (S)-3-Hydroxydodecanoyl-CoA <=> 3-Oxododecanoyl-CoA. (S)-3-Hydroxydodecanoyl-CoA + NAD+ <=> 3-Oxododecanoyl-CoA + NADH + H+ (R04741, EC 1.1.1.35). Catalysed by 3-hydroxyacyl-CoA dehydrogenase / enoyl-CoA hydratase / 3-hydroxybutyryl-CoA epimerase: B1H29_05590.
12. 3-Oxododecanoyl-CoA <=> Decanoyl-CoA + Acetyl-CoA. Decanoyl-CoA + Acetyl-CoA <=> CoA + 3-Oxododecanoyl-CoA (R04742, EC 2.3.1.16). Catalysed by acetyl-CoA acyltransferase: B1H29_08600, B1H29_30990.
13. Decanoyl-CoA <=> trans-Dec-2-enoyl-CoA. Decanoyl-CoA + FAD <=> trans-Dec-2-enoyl-CoA + FADH2 (R04754, EC 1.3.8.7, 1.3.8.8). Catalysed by acyl-CoA dehydrogenase: B1H29_01140, B1H29_08950, B1H29_29105; long-chain-acyl-CoA dehydrogenase: B1H29_23575.
14. trans-Dec-2-enoyl-CoA <=> (S)-Hydroxydecanoyl-CoA. (S)-Hydroxydecanoyl-CoA <=> trans-Dec-2-enoyl-CoA + H2O (R04744, EC 4.2.1.17). Catalysed by enoyl-CoA hydratase: B1H29_11330; 3-hydroxyacyl-CoA dehydrogenase / enoyl-CoA hydratase / 3-hydroxybutyryl-CoA epimerase: B1H29_05590.
15. (S)-Hydroxydecanoyl-CoA <=> 3-Oxodecanoyl-CoA. Reaction R04743. No gene is listed for this step.
16. 3-Oxodecanoyl-CoA <=> Octanoyl-CoA + Acetyl-CoA. Octanoyl-CoA + Acetyl-CoA <=> CoA + 3-Oxodecanoyl-CoA (R03778, EC 2.3.1.16). Catalysed by acetyl-CoA acyltransferase: B1H29_08600, B1H29_30990.
17. Octanoyl-CoA <=> trans-Oct-2-enoyl-CoA. Octanoyl-CoA + FAD <=> trans-Oct-2-enoyl-CoA + FADH2 (R03777, EC 1.3.8.7, 1.3.8.8). Catalysed by acyl-CoA dehydrogenase: B1H29_01140, B1H29_08950, B1H29_29105; long-chain-acyl-CoA dehydrogenase: B1H29_23575.
18. trans-Oct-2-enoyl-CoA <=> (S)-3-Hydroxyoctanoyl-CoA. (S)-3-Hydroxyoctanoyl-CoA <=> trans-Oct-2-enoyl-CoA + H2O (R04746, EC 4.2.1.17). Catalysed by enoyl-CoA hydratase: B1H29_11330; 3-hydroxyacyl-CoA dehydrogenase / enoyl-CoA hydratase / 3-hydroxybutyryl-CoA epimerase: B1H29_05590.
19. (S)-3-Hydroxyoctanoyl-CoA <=> 3-Oxooctanoyl-CoA. (S)-3-Hydroxyoctanoyl-CoA + NAD+ <=> 3-Oxooctanoyl-CoA + NADH + H+ (R04745, EC 1.1.1.35). Catalysed by 3-hydroxyacyl-CoA dehydrogenase / enoyl-CoA hydratase / 3-hydroxybutyryl-CoA epimerase: B1H29_05590.
20. 3-Oxooctanoyl-CoA <=> Hexanoyl-CoA + Acetyl-CoA. Hexanoyl-CoA + Acetyl-CoA <=> CoA + 3-Oxooctanoyl-CoA (R04747, EC 2.3.1.16). Catalysed by acetyl-CoA acyltransferase: B1H29_08600, B1H29_30990.
21. Hexanoyl-CoA <=> trans-Hex-2-enoyl-CoA. Hexanoyl-CoA + FAD <=> trans-Hex-2-enoyl-CoA + FADH2 (R04751, EC 1.3.8.1, 1.3.8.7, 1.3.8.8). Catalysed by butyryl-CoA dehydrogenase: B1H29_29040; acyl-CoA dehydrogenase: B1H29_01140, B1H29_08950, B1H29_29105; long-chain-acyl-CoA dehydrogenase: B1H29_23575.
22. trans-Hex-2-enoyl-CoA <=> (S)-Hydroxyhexanoyl-CoA. (S)-Hydroxyhexanoyl-CoA <=> trans-Hex-2-enoyl-CoA + H2O (R04749, EC 4.2.1.17). Catalysed by enoyl-CoA hydratase: B1H29_11330; 3-hydroxyacyl-CoA dehydrogenase / enoyl-CoA hydratase / 3-hydroxybutyryl-CoA epimerase: B1H29_05590.
23. (S)-Hydroxyhexanoyl-CoA <=> 3-Oxohexanoyl-CoA. (S)-Hydroxyhexanoyl-CoA + NAD+ <=> 3-Oxohexanoyl-CoA + NADH + H+ (R04748, EC 1.1.1.35). Catalysed by 3-hydroxyacyl-CoA dehydrogenase / enoyl-CoA hydratase / 3-hydroxybutyryl-CoA epimerase: B1H29_05590.
24. 3-Oxohexanoyl-CoA <=> Butanoyl-CoA + Acetyl-CoA. Acetyl-CoA + Butanoyl-CoA <=> CoA + 3-Oxohexanoyl-CoA (R01177, EC 2.3.1.16, 2.3.1.9). Catalysed by acetyl-CoA C-acetyltransferase: B1H29_05595, B1H29_11565, B1H29_15860, B1H29_22105; acetyl-CoA acyltransferase: B1H29_08600, B1H29_30990.
25. Butanoyl-CoA <=> Crotonoyl-CoA. Butanoyl-CoA + FAD <=> FADH2 + Crotonoyl-CoA (R01175, EC 1.3.8.1, 1.3.8.7). Catalysed by butyryl-CoA dehydrogenase: B1H29_29040; acyl-CoA dehydrogenase: B1H29_01140, B1H29_08950, B1H29_29105.
26. Crotonoyl-CoA <=> (S)-3-Hydroxybutanoyl-CoA. (S)-3-Hydroxybutanoyl-CoA <=> Crotonoyl-CoA + H2O (R03026, EC 4.2.1.17). Catalysed by enoyl-CoA hydratase: B1H29_11330; 3-hydroxyacyl-CoA dehydrogenase / enoyl-CoA hydratase / 3-hydroxybutyryl-CoA epimerase: B1H29_05590.
27. (S)-3-Hydroxybutanoyl-CoA <=> Acetoacetyl-CoA. (S)-3-Hydroxybutanoyl-CoA + NAD+ <=> Acetoacetyl-CoA + NADH + H+ (R01975, EC 1.1.1.35). Catalysed by 3-hydroxyacyl-CoA dehydrogenase / enoyl-CoA hydratase / 3-hydroxybutyryl-CoA epimerase: B1H29_05590.
28. Acetoacetyl-CoA <=> Acetyl-CoA. 2 Acetyl-CoA <=> CoA + Acetoacetyl-CoA (R00238, EC 2.3.1.16, 2.3.1.9). Catalysed by acetyl-CoA C-acetyltransferase: B1H29_05595, B1H29_11565, B1H29_15860, B1H29_22105; acetyl-CoA acyltransferase: B1H29_08600, B1H29_30990.

[Reaction sequence 2]
1. Acetyl-CoA + Oxaloacetate <=> Citrate. Citrate + CoA <=> Acetyl-CoA + H2O + Oxaloacetate (R00351, EC 2.3.3.1). Catalysed by citrate synthase: B1H29_09610, B1H29_09615, B1H29_21035, B1H29_23825.
2. Citrate <=> Isocitrate. Citrate <=> cis-Aconitate + H2O (R01325, EC 4.2.1.3). Catalysed by aconitate hydratase A / 2-methylisocitrate dehydratase: B1H29_08750. Then: Isocitrate <=> cis-Aconitate + H2O (R01900, EC 4.2.1.3). Catalysed by aconitate hydratase A / 2-methylisocitrate dehydratase: B1H29_08750. Alternatively: Citrate <=> Isocitrate (R01324, EC 4.2.1.3). Catalysed by aconitate hydratase A / 2-methylisocitrate dehydratase: B1H29_08750.
3. Isocitrate <=> 2-Oxoglutarate. Isocitrate + NADP+ <=> Oxalosuccinate + NADPH + H+ (R01899, EC 1.1.1.42). Catalysed by isocitrate dehydrogenase: B1H29_05025. Then: Oxalosuccinate <=> 2-Oxoglutarate + CO2 (R00268, EC 1.1.1.42). Catalysed by isocitrate dehydrogenase: B1H29_05025. Alternatively: Isocitrate + NADP+ <=> 2-Oxoglutarate + CO2 + NADPH + H+ (R00267, EC 1.1.1.42). Catalysed by isocitrate dehydrogenase: B1H29_05025.
4. 2-Oxoglutarate + Enzyme N6-(lipoyl)lysine => [Dihydrolipoyllysine-residue succinyltransferase] S-succinyldihydrolipoyllysine. 2-Oxoglutarate + Thiamin diphosphate <=> 3-Carboxy-1-hydroxypropyl-ThPP + CO2 (R00621, EC 1.2.4.2). Catalysed by multifunctional 2-oxoglutarate metabolism enzyme: kgd (B1H29_12210). Then: 3-Carboxy-1-hydroxypropyl-ThPP + Enzyme N6-(lipoyl)lysine <=> [Dihydrolipoyllysine-residue succinyltransferase] S-succinyldihydrolipoyllysine + Thiamin diphosphate (R03316, EC 1.2.4.2). Catalysed by multifunctional 2-oxoglutarate metabolism enzyme: kgd. Alternatively: 2-Oxoglutarate + Enzyme N6-(lipoyl)lysine <=> [Dihydrolipoyllysine-residue succinyltransferase] S-succinyldihydrolipoyllysine + CO2 (R01700, EC 1.2.4.2). Catalysed by multifunctional 2-oxoglutarate metabolism enzyme: kgd.
5. [Dihydrolipoyllysine-residue succinyltransferase] S-succinyldihydrolipoyllysine => Succinyl-CoA + Enzyme N6-(dihydrolipoyl)lysine. Succinyl-CoA + Enzyme N6-(dihydrolipoyl)lysine <=> CoA + [Dihydrolipoyllysine-residue succinyltransferase] S-succinyldihydrolipoyllysine (R02570, EC 2.3.1.61). Catalysed by multifunctional 2-oxoglutarate metabolism enzyme: kgd.
6. Enzyme N6-(dihydrolipoyl)lysine <=> Enzyme N6-(lipoyl)lysine. Enzyme N6-(dihydrolipoyl)lysine + NAD+ <=> Enzyme N6-(lipoyl)lysine + NADH + H+ (R07618, EC 1.8.1.4). Catalysed by dihydrolipoyl dehydrogenase: B1H29_26450.
Alternative to steps 4-5: 2-Oxoglutarate <=> Succinyl-CoA. 2 Reduced ferredoxin + Succinyl-CoA + CO2 + 2 H+ <=> 2 Oxidized ferredoxin + 2-Oxoglutarate + CoA (R01197, EC 1.2.7.11, 1.2.7.3). Catalysed by 2-oxoglutarate/2-oxoacid ferredoxin oxidoreductase subunit alpha: B1H29_15400; 2-oxoglutarate/2-oxoacid ferredoxin oxidoreductase subunit beta: B1H29_15405.
7. Succinyl-CoA <=> Succinate. ATP + Succinate + CoA <=> ADP + Orthophosphate + Succinyl-CoA (R00405, EC 6.2.1.5). Catalysed by succinyl-CoA synthetase alpha subunit: B1H29_06150, B1H29_14420; succinyl-CoA synthetase beta subunit: B1H29_06155, B1H29_14425.
8. Succinate <=> Fumarate. Quinone + Succinate <=> Hydroquinone + Fumarate (R02164, EC 1.3.5.1). Catalysed by succinate dehydrogenase flavoprotein subunit: sdhA (B1H29_04030), B1H29_13045, B1H29_14175; succinate dehydrogenase iron-sulfur subunit: B1H29_04025, B1H29_13050, B1H29_14180; succinate dehydrogenase cytochrome b subunit: B1H29_04035, B1H29_14165; succinate dehydrogenase membrane anchor subunit: B1H29_14170.
9. Fumarate <=> (S)-Malate. (S)-Malate <=> Fumarate + H2O (R01082, EC 4.2.1.2). Catalysed by fumarate hydratase, class I: B1H29_13325; fumarate hydratase, class II: aspA (B1H29_13330).
10. (S)-Malate <=> Oxaloacetate. (S)-Malate + NAD+ <=> Oxaloacetate + NADH + H+ (R00342, EC 1.1.1.37). Catalysed by malate dehydrogenase: B1H29_14330.

[Reaction sequence 3]
1. beta-D-Glucose 6-phosphate <=> D-Glucono-1,5-lactone 6-phosphate. beta-D-Glucose 6-phosphate + NADP+ <=> D-Glucono-1,5-lactone 6-phosphate + NADPH + H+ (R02736, EC 1.1.1.363, 1.1.1.49). Catalysed by glucose-6-phosphate 1-dehydrogenase: B1H29_05960, B1H29_27750. Alternatively: beta-D-Glucose 6-phosphate + NAD+ <=> D-Glucono-1,5-lactone 6-phosphate + NADH + H+ (R10907, EC 1.1.1.363). Catalysed by glucose-6-phosphate 1-dehydrogenase: B1H29_05960, B1H29_27750.
2. D-Glucono-1,5-lactone 6-phosphate <=> 6-Phospho-D-gluconate. D-Glucono-1,5-lactone 6-phosphate + H2O <=> 6-Phospho-D-gluconate (R02035, EC 3.1.1.31). Catalysed by 6-phosphogluconolactonase: B1H29_27740.
3. 6-Phospho-D-gluconate <=> D-Ribulose 5-phosphate. 6-Phospho-D-gluconate + NADP+ <=> D-Ribulose 5-phosphate + CO2 + NADPH + H+ (R01528, EC 1.1.1.44). Catalysed by 6-phosphogluconate dehydrogenase: B1H29_04235, B1H29_05975, B1H29_18585. Alternatively: 6-Phospho-D-gluconate + NAD+ <=> D-Ribulose 5-phosphate + CO2 + NADH + H+ (R10221, EC 1.1.1.343). Catalysed by 6-phosphogluconate dehydrogenase: B1H29_04235, B1H29_05975, B1H29_18585.
4. D-Ribulose 5-phosphate <=> D-Xylulose 5-phosphate (R01529, EC 5.1.3.1). Catalysed by ribulose-phosphate 3-epimerase: B1H29_30265.
5. From the product of step 3: D-Ribulose 5-phosphate <=> D-Ribose 5-phosphate. D-Ribose 5-phosphate <=> D-Ribulose 5-phosphate (R01056, EC 5.3.1.6). Catalysed by ribose 5-phosphate isomerase B: B1H29_24250, B1H29_31425.
6. D-Ribose 5-phosphate + D-Xylulose 5-phosphate <=> Sedoheptulose 7-phosphate + D-Glyceraldehyde 3-phosphate. Sedoheptulose 7-phosphate + D-Glyceraldehyde 3-phosphate <=> D-Ribose 5-phosphate + D-Xylulose 5-phosphate (R01641, EC 2.2.1.1). Catalysed by transketolase: B1H29_05950, B1H29_06635, B1H29_27760.
7. Sedoheptulose 7-phosphate + D-Glyceraldehyde 3-phosphate <=> D-Erythrose 4-phosphate + D-Fructose 6-phosphate (R08575, EC 2.2.1.2). Catalysed by transaldolase: B1H29_05955, B1H29_27755.
8. D-Erythrose 4-phosphate + D-Xylulose 5-phosphate <=> D-Fructose 6-phosphate + D-Glyceraldehyde 3-phosphate. D-Fructose 6-phosphate + D-Glyceraldehyde 3-phosphate <=> D-Erythrose 4-phosphate + D-Xylulose 5-phosphate (R01067, EC 2.2.1.1). Catalysed by transketolase: B1H29_05950, B1H29_06635, B1H29_27760.
9. D-Fructose 6-phosphate <=> alpha-D-Glucose 6-phosphate. alpha-D-Glucose 6-phosphate <=> D-Fructose 6-phosphate (R13199, EC 5.3.1.9). Catalysed by glucose-6-phosphate isomerase: B1H29_05970, B1H29_27695; glucose/mannose-6-phosphate isomerase: B1H29_06400.
10. alpha-D-Glucose 6-phosphate <=> beta-D-Glucose 6-phosphate (R02739, EC 5.3.1.9). Catalysed by glucose-6-phosphate isomerase: B1H29_05970, B1H29_27695; glucose/mannose-6-phosphate isomerase: B1H29_06400.

[Reaction sequence 4]
1. Pyruvate <=> (S)-2-Acetolactate. (S)-2-Acetolactate + CO2 <=> 2 Pyruvate (R00226, EC 2.2.1.6). Catalysed by acetolactate synthase I/II/III large subunit: B1H29_11070, B1H29_23605; acetolactate synthase I/III small subunit: B1H29_11065.
2. (S)-2-Acetolactate <=> 3-Hydroxy-3-methyl-2-oxobutanoic acid (R05071, EC 1.1.1.86). Catalysed by ketol-acid reductoisomerase: B1H29_11060.
3. 3-Hydroxy-3-methyl-2-oxobutanoic acid => (R)-2,3-Dihydroxy-3-methylbutanoate. (R)-2,3-Dihydroxy-3-methylbutanoate + NADP+ <=> 3-Hydroxy-3-methyl-2-oxobutanoic acid + NADPH + H+ (R04440, EC 1.1.1.86). Catalysed by ketol-acid reductoisomerase: B1H29_11060.
Alternative to steps 2-3: (S)-2-Acetolactate => (R)-2,3-Dihydroxy-3-methylbutanoate. (R)-2,3-Dihydroxy-3-methylbutanoate + NADP+ <=> (S)-2-Acetolactate + NADPH + H+ (R04439, EC 1.1.1.86). Catalysed by ketol-acid reductoisomerase: B1H29_11060.
4. (R)-2,3-Dihydroxy-3-methylbutanoate <=> 3-Methyl-2-oxobutanoic acid. (R)-2,3-Dihydroxy-3-methylbutanoate <=> 3-Methyl-2-oxobutanoic acid + H2O (R04441, EC 4.2.1.9). Catalysed by dihydroxy-acid dehydratase: B1H29_16385.
5. 3-Methyl-2-oxobutanoic acid <=> L-Valine. L-Valine + 2-Oxoglutarate <=> 3-Methyl-2-oxobutanoic acid + L-Glutamate (R01214, EC 2.6.1.42). Catalysed by branched-chain amino acid aminotransferase: B1H29_11015, B1H29_29870.
6. New starting compound: 2-Oxobutanoate <=> (S)-2-Aceto-2-hydroxybutanoate. Pyruvate + 2-Oxobutanoate <=> (S)-2-Aceto-2-hydroxybutanoate + CO2 (R08648, EC 2.2.1.6). Catalysed by acetolactate synthase I/II/III large subunit: B1H29_11070, B1H29_23605; acetolactate synthase I/III small subunit: B1H29_11065.
7. (S)-2-Aceto-2-hydroxybutanoate <=> (R)-3-Hydroxy-3-methyl-2-oxopentanoate (R05069, EC 1.1.1.86). Catalysed by ketol-acid reductoisomerase: B1H29_11060.
8. (R)-3-Hydroxy-3-methyl-2-oxopentanoate => (R)-2,3-Dihydroxy-3-methylpentanoate. (R)-2,3-Dihydroxy-3-methylpentanoate + NADP+ <=> (R)-3-Hydroxy-3-methyl-2-oxopentanoate + NADPH + H+ (R05068, EC 1.1.1.86). Catalysed by ketol-acid reductoisomerase: B1H29_11060.
9. (R)-2,3-Dihydroxy-3-methylpentanoate <=> (S)-3-Methyl-2-oxopentanoic acid. (R)-2,3-Dihydroxy-3-methylpentanoate <=> (S)-3-Methyl-2-oxopentanoic acid + H2O (R05070, EC 4.2.1.9). Catalysed by dihydroxy-acid dehydratase: B1H29_16385.
10. (S)-3-Methyl-2-oxopentanoic acid <=> L-Isoleucine. L-Isoleucine + 2-Oxoglutarate <=> (S)-3-Methyl-2-oxopentanoic acid + L-Glutamate (R02199, EC 2.6.1.42). Catalysed by branched-chain amino acid aminotransferase: B1H29_11015, B1H29_29870.

[Reaction sequence 5]
1. 5-Phospho-alpha-D-ribose 1-diphosphate + L-Glutamine <=> 5-Phosphoribosylamine. 5-Phosphoribosylamine + Diphosphate + L-Glutamate <=> L-Glutamine + 5-Phospho-alpha-D-ribose 1-diphosphate + H2O (R01072, EC 2.4.2.14). Catalysed by amidophosphoribosyltransferase: B1H29_19535.
2. 5-Phosphoribosylamine <=> 5'-Phosphoribosylglycinamide. ATP + 5-Phosphoribosylamine + Glycine <=> ADP + Orthophosphate + 5'-Phosphoribosylglycinamide (R04144, EC 6.3.4.13). Catalysed by phosphoribosylamine---glycine ligase: B1H29_19430.
3. 5'-Phosphoribosylglycinamide <=> 5'-Phosphoribosyl-N-formylglycinamide. 10-Formyltetrahydrofolate + 5'-Phosphoribosylglycinamide <=> Tetrahydrofolate + 5'-Phosphoribosyl-N-formylglycinamide (R04325, EC 2.1.2.2). Catalysed by phosphoribosylglycinamide formyltransferase 1: B1H29_14400.
4. 5'-Phosphoribosyl-N-formylglycinamide <=> 2-(Formamido)-N1-(5'-phosphoribosyl)acetamidine. ATP + 5'-Phosphoribosyl-N-formylglycinamide + L-Glutamine + H2O <=> ADP + Orthophosphate + 2-(Formamido)-N1-(5'-phosphoribosyl)acetamidine + L-Glutamate (R04463, EC 6.3.5.3). Catalysed by phosphoribosylformylglycinamidine synthase subunit PurS: B1H29_19490; phosphoribosylformylglycinamidine synthase subunit PurQ / glutaminase: B1H29_19495; phosphoribosylformylglycinamidine synthase subunit PurL: B1H29_19500.
5. 2-(Formamido)-N1-(5'-phosphoribosyl)acetamidine <=> Aminoimidazole ribotide. ATP + 2-(Formamido)-N1-(5'-phosphoribosyl)acetamidine <=> ADP + Orthophosphate + Aminoimidazole ribotide (R04208, EC 6.3.3.1). Catalysed by phosphoribosylformylglycinamidine cyclo-ligase: B1H29_19540.
6. Aminoimidazole ribotide <=> 5-Carboxyamino-1-(5-phospho-D-ribosyl)imidazole. ATP + Aminoimidazole ribotide + HCO3- <=> ADP + Orthophosphate + 5-Carboxyamino-1-(5-phospho-D-ribosyl)imidazole (R07404, EC 6.3.4.18). Catalysed by 5-(carboxyamino)imidazole ribonucleotide synthase: B1H29_22205.
7. 5-Carboxyamino-1-(5-phospho-D-ribosyl)imidazole <=> 1-(5-Phospho-D-ribosyl)-5-amino-4-imidazolecarboxylate (R07405, EC 5.4.99.18). Catalysed by 5-(carboxyamino)imidazole ribonucleotide mutase: B1H29_22210.
8. 1-(5-Phospho-D-ribosyl)-5-amino-4-imidazolecarboxylate <=> 1-(5'-Phosphoribosyl)-5-amino-4-(N-succinocarboxamide)-imidazole. ATP + 1-(5-Phospho-D-ribosyl)-5-amino-4-imidazolecarboxylate + L-Aspartate <=> ADP + Orthophosphate + 1-(5'-Phosphoribosyl)-5-amino-4-(N-succinocarboxamide)-imidazole (R04591, EC 6.3.2.6). Catalysed by phosphoribosylaminoimidazole-succinocarboxamide synthase: B1H29_19445.
9. 1-(5'-Phosphoribosyl)-5-amino-4-(N-succinocarboxamide)-imidazole <=> 1-(5'-Phosphoribosyl)-5-amino-4-imidazolecarboxamide. 1-(5'-Phosphoribosyl)-5-amino-4-(N-succinocarboxamide)-imidazole <=> Fumarate + 1-(5'-Phosphoribosyl)-5-amino-4-imidazolecarboxamide (R04559, EC 4.3.2.2). Catalysed by adenylosuccinate lyase: B1H29_00780, B1H29_31295, B1H29_36280.
10. 1-(5'-Phosphoribosyl)-5-amino-4-imidazolecarboxamide <=> 1-(5'-Phosphoribosyl)-5-formamido-4-imidazolecarboxamide. 10-Formyltetrahydrofolate + 1-(5'-Phosphoribosyl)-5-amino-4-imidazolecarboxamide <=> Tetrahydrofolate + 1-(5'-Phosphoribosyl)-5-formamido-4-imidazolecarboxamide (R04560, EC 2.1.2.3). Catalysed by phosphoribosylaminoimidazolecarboxamide formyltransferase / IMP cyclohydrolase: B1H29_14395.
11. 1-(5'-Phosphoribosyl)-5-formamido-4-imidazolecarboxamide <=> IMP. IMP + H2O <=> 1-(5'-Phosphoribosyl)-5-formamido-4-imidazolecarboxamide (R01127, EC 3.5.4.10). Catalysed by phosphoribosylaminoimidazolecarboxamide formyltransferase / IMP cyclohydrolase: B1H29_14395.

[Reaction sequence 6]
1. alpha-D-Glucose <=> alpha-D-Glucose 6-phosphate. ATP + alpha-D-Glucose <=> ADP + alpha-D-Glucose 6-phosphate (R01786, EC 2.7.1.2). Catalysed by glucokinase: B1H29_03820, B1H29_04445, B1H29_07100, B1H29_20615, B1H29_26720, B1H29_32535. Alternatively: Polyphosphate + alpha-D-Glucose <=> Polyphosphate + alpha-D-Glucose 6-phosphate (R02189, EC 2.7.1.63). Catalysed by polyphosphate glucokinase: B1H29_13265.
2. alpha-D-Glucose 6-phosphate <=> D-Fructose 6-phosphate. Reaction R13199 (B1H29_05970, B1H29_27695, B1H29_06400), as in step 9 of reaction sequence 3.
3. D-Fructose 6-phosphate <=> D-Fructose 1,6-bisphosphate. ATP + D-Fructose 6-phosphate <=> ADP + D-Fructose 1,6-bisphosphate (R00756, EC 2.7.1.11). Catalysed by ATP-dependent phosphofructokinase / diphosphate-dependent phosphofructokinase: B1H29_11450, B1H29_26755, B1H29_31475.
4. D-Fructose 1,6-bisphosphate <=> Glycerone phosphate + D-Glyceraldehyde 3-phosphate (R01068, EC 4.1.2.13). Catalysed by fructose-bisphosphate aldolase, class II: B1H29_17440, B1H29_32690.
5. Glycerone phosphate <=> D-Glyceraldehyde 3-phosphate. D-Glyceraldehyde 3-phosphate <=> Glycerone phosphate (R01015, EC 5.3.1.1). Catalysed by triosephosphate isomerase (TIM): B1H29_27680.
6. D-Glyceraldehyde 3-phosphate <=> 3-Phospho-D-glyceroyl phosphate. D-Glyceraldehyde 3-phosphate + Orthophosphate + NAD+ <=> 3-Phospho-D-glyceroyl phosphate + NADH + H+ (R01061, EC 1.2.1.12). Catalysed by glyceraldehyde 3-phosphate dehydrogenase (phosphorylating): B1H29_27670, B1H29_33020, B1H29_34995.
7. 3-Phospho-D-glyceroyl phosphate <=> 3-Phospho-D-glycerate. ATP + 3-Phospho-D-glycerate <=> ADP + 3-Phospho-D-glyceroyl phosphate (R01512, EC 2.7.2.3). Catalysed by phosphoglycerate kinase: B1H29_27675.
8. 3-Phospho-D-glycerate <=> 2-Phospho-D-glycerate. 2-Phospho-D-glycerate <=> 3-Phospho-D-glycerate (R01518, EC 5.4.2.11). Catalysed by 2,3-bisphosphoglycerate-dependent phosphoglycerate mutase: B1H29_20265.
9. 2-Phospho-D-glycerate <=> Phosphoenolpyruvate. 2-Phospho-D-glycerate <=> Phosphoenolpyruvate + H2O (R00658, EC 4.2.1.11). Catalysed by enolase 1/2/3: B1H29_22025.
10. Phosphoenolpyruvate <=> Pyruvate. ATP + Pyruvate <=> ADP + Phosphoenolpyruvate (R00200, EC 2.7.1.40). Catalysed by pyruvate kinase: B1H29_11465, B1H29_27300.

[Reaction sequence 7]
1. 5-Phospho-alpha-D-ribose 1-diphosphate <=> 1-(5-Phospho-D-ribosyl)-ATP. 1-(5-Phospho-D-ribosyl)-ATP + Diphosphate <=> ATP + 5-Phospho-alpha-D-ribose 1-diphosphate (R01071, EC 2.4.2.17). Catalysed by ATP phosphoribosyltransferase: B1H29_30400.
2. 1-(5-Phospho-D-ribosyl)-ATP <=> Phosphoribosyl-AMP. 1-(5-Phospho-D-ribosyl)-ATP + H2O <=> Phosphoribosyl-AMP + Diphosphate (R04035, EC 3.6.1.31). Catalysed by phosphoribosyl-ATP pyrophosphohydrolase: B1H29_30395.
3. Phosphoribosyl-AMP <=> 5-(5-Phospho-D-ribosylaminoformimino)-1-(5-phosphoribosyl)-imidazole-4-carboxamide. Phosphoribosyl-AMP + H2O <=> 5-(5-Phospho-D-ribosylaminoformimino)-1-(5-phosphoribosyl)-imidazole-4-carboxamide (R04037, EC 3.5.4.19). Catalysed by phosphoribosyl-AMP cyclohydrolase: B1H29_27150.
4. 5-(5-Phospho-D-ribosylaminoformimino)-1-(5-phosphoribosyl)-imidazole-4-carboxamide <=> N-(5'-Phospho-D-1'-ribulosylformimino)-5-amino-1-(5''-phospho-D-ribosyl)-4-imidazolecarboxamide (R04640, EC 5.3.1.16). Catalysed by phosphoribosyl isomerase A: B1H29_27120.
5. N-(5'-Phospho-D-1'-ribulosylformimino)-5-amino-1-(5''-phospho-D-ribosyl)-4-imidazolecarboxamide <=> D-erythro-1-(Imidazol-4-yl)glycerol 3-phosphate. N-(5'-Phospho-D-1'-ribulosylformimino)-5-amino-1-(5''-phospho-D-ribosyl)-4-imidazolecarboxamide + L-Glutamine <=> D-erythro-1-(Imidazol-4-yl)glycerol 3-phosphate + 1-(5'-Phosphoribosyl)-5-amino-4-imidazolecarboxamide + L-Glutamate (R04558, EC 4.3.2.10). Catalysed by imidazole glycerol-phosphate synthase subunit HisF: B1H29_27130; imidazole glycerol-phosphate synthase subunit HisH: B1H29_27115.
6. D-erythro-1-(Imidazol-4-yl)glycerol 3-phosphate <=> 3-(Imidazol-4-yl)-2-oxopropyl phosphate. D-erythro-1-(Imidazol-4-yl)glycerol 3-phosphate <=> 3-(Imidazol-4-yl)-2-oxopropyl phosphate + H2O (R03457, EC 4.2.1.19). Catalysed by imidazoleglycerol-phosphate dehydratase: B1H29_27110.
7. 3-(Imidazol-4-yl)-2-oxopropyl phosphate <=> L-Histidinol phosphate. L-Histidinol phosphate + 2-Oxoglutarate <=> 3-(Imidazol-4-yl)-2-oxopropyl phosphate + L-Glutamate (R03243, EC 2.6.1.9). Catalysed by histidinol-phosphate aminotransferase: B1H29_18880, B1H29_27105, B1H29_28185.
8. L-Histidinol phosphate <=> L-Histidinol. L-Histidinol phosphate + H2O <=> L-Histidinol + Orthophosphate (R03013, EC 3.1.3.15). Catalysed by histidinol-phosphatase: B1H29_12510.
9. L-Histidinol <=> L-Histidinal. L-Histidinol + NAD+ <=> L-Histidinal + NADH + H+ (R03012, EC 1.1.1.23). Catalysed by histidinol dehydrogenase: B1H29_27100.
10. L-Histidinal <=> L-Histidine. L-Histidinal + H2O + NAD+ <=> L-Histidine + NADH + H+ (R01163, EC 1.1.1.23). Catalysed by histidinol dehydrogenase: B1H29_27100.

[Reaction sequence 8]
1. L-Aspartate <=> 4-Phospho-L-aspartate. ATP + L-Aspartate <=> ADP + 4-Phospho-L-aspartate (R00480, EC 2.7.2.4). Catalysed by aspartate kinase: B1H29_17240.
2. 4-Phospho-L-aspartate <=> L-Aspartate 4-semialdehyde. L-Aspartate 4-semialdehyde + Orthophosphate + NADP+ <=> 4-Phospho-L-aspartate + NADPH + H+ (R02291, EC 1.2.1.11). Catalysed by aspartate-semialdehyde dehydrogenase: B1H29_17235, B1H29_24180.
3. L-Aspartate 4-semialdehyde <=> (2S,4S)-4-Hydroxy-2,3,4,5-tetrahydrodipicolinate. L-Aspartate 4-semialdehyde + Pyruvate <=> (2S,4S)-4-Hydroxy-2,3,4,5-tetrahydrodipicolinate + H2O (R10147, EC 4.3.3.7). Catalysed by 4-hydroxy-tetrahydrodipicolinate synthase: B1H29_10065, B1H29_27865, B1H29_28010.
4. (2S,4S)-4-Hydroxy-2,3,4,5-tetrahydrodipicolinate <=> 2,3,4,5-Tetrahydrodipicolinate. 2,3,4,5-Tetrahydrodipicolinate + NAD+ + H2O <=> (2S,4S)-4-Hydroxy-2,3,4,5-tetrahydrodipicolinate + NADH + H+ (R04198, EC 1.17.1.8). Catalysed by 4-hydroxy-tetrahydrodipicolinate reductase: B1H29_10090. Alternatively: 2,3,4,5-Tetrahydrodipicolinate + NADP+ + H2O <=> (2S,4S)-4-Hydroxy-2,3,4,5-tetrahydrodipicolinate + NADPH + H+ (R04199, EC 1.17.1.8). Catalysed by 4-hydroxy-tetrahydrodipicolinate reductase: B1H29_10090.
5. 2,3,4,5-Tetrahydrodipicolinate <=> N-Succinyl-2-L-amino-6-oxoheptanedioate. Succinyl-CoA + 2,3,4,5-Tetrahydrodipicolinate + H2O <=> CoA + N-Succinyl-2-L-amino-6-oxoheptanedioate (R04365, EC 2.3.1.117). Catalysed by 2,3,4,5-tetrahydropyridine-2,6-dicarboxylate N-succinyltransferase: B1H29_27855.
6. N-Succinyl-2-L-amino-6-oxoheptanedioate <=> N-Succinyl-LL-2,6-diaminoheptanedioate. N-Succinyl-LL-2,6-diaminoheptanedioate + 2-Oxoglutarate <=> N-Succinyl-2-L-amino-6-oxoheptanedioate + L-Glutamate (R04475, EC 2.6.1.17). Catalysed by acetylornithine/N-succinyldiaminopimelate aminotransferase: B1H29_29690; N-succinyldiaminopimelate aminotransferase: B1H29_17485.
7. N-Succinyl-LL-2,6-diaminoheptanedioate <=> LL-2,6-Diaminoheptanedioate. N-Succinyl-LL-2,6-diaminoheptanedioate + H2O <=> Succinate + LL-2,6-Diaminoheptanedioate (R02734, EC 3.5.1.18). Catalysed by succinyl-diaminopimelate desuccinylase: B1H29_12885.
8. LL-2,6-Diaminoheptanedioate <=> meso-2,6-Diaminoheptanedioate (R02735, EC 5.1.1.7). Catalysed by diaminopimelate epimerase: B1H29_09800.
9. meso-2,6-Diaminoheptanedioate <=> L-Lysine. meso-2,6-Diaminoheptanedioate <=> L-Lysine + CO2 (R00451, EC 4.1.1.20). Catalysed by diaminopimelate decarboxylase: B1H29_11965, B1H29_22140, B1H29_35215.

[Reaction sequence 9]
1. Cob(II)yrinate a,c diamide <=> Adenosyl cobyrinate a,c diamide. 2 ATP + 2 Cob(II)yrinate a,c diamide + [Reduced NADPH---hemoprotein reductase] <=> 2 Triphosphate + 2 Adenosyl cobyrinate a,c diamide + [Oxidized NADPH---hemoprotein reductase] (R12184, EC 2.5.1.17). Catalysed by cob(I)alamin adenosyltransferase: B1H29_11650; cob(I)alamin adenosyltransferase: B1H29_28230.
2. Adenosyl cobyrinate a,c diamide <=> Adenosyl cobyrinate hexaamide. Adenosyl cobyrinate a,c diamide + 4 L-Glutamine + 4 ATP + 4 H2O <=> Adenosyl cobyrinate hexaamide + 4 L-Glutamate + 4 Orthophosphate + 4 ADP (R05225, EC 6.3.5.10). Catalysed by adenosylcobyric acid synthase: B1H29_28245.
3. Adenosyl cobyrinate hexaamide <=> Adenosyl cobinamide. ATP + Adenosyl cobyrinate hexaamide + (R)-1-Aminopropan-2-ol <=> ADP + Orthophosphate + Adenosyl cobinamide (R07302, EC 6.3.1.10). Catalysed by adenosylcobinamide-phosphate synthase: B1H29_28250.
4. Adenosyl cobinamide <=> Adenosyl cobinamide phosphate. Adenosyl cobinamide + ATP <=> Adenosyl cobinamide phosphate + ADP (R05221, EC 2.7.1.156). Catalysed by adenosylcobinamide kinase / adenosylcobinamide-phosphate guanylyltransferase: B1H29_26490. Alternatively: Adenosyl cobinamide + GTP <=> Adenosyl cobinamide phosphate + GDP (R06558, EC 2.7.1.156). Catalysed by adenosylcobinamide kinase / adenosylcobinamide-phosphate guanylyltransferase: B1H29_26490.

The pathway described above: Metabolic pathways - Streptomyces pactum
KEGG pathway spac01100
Class: Pathway map
